AGORA2 Enterococcus faecalis B84847: Thiamine metabolism
Organism: Enterococcus faecalis B84847
9 reactions and 11 genes.

- Adenylyl-[ThiS protein] + S-sulfanylcysteine-[IscS protein] + NADPH <=> AMP + HS-[IscS protein] + NADP+ + Thiocarboxy-[ThiS protein] in the cytosol. tRNA uracil 4-sulfurtransferase, encoded by 1151190.3.2513_15.peg.
- ATP + L-cysteine + 1-deoxy-D-xylulose 5-phosphate + L-tyrosine => 4-Hydroxy-benzyl alcohol + 4-Methyl-5-(2-phosphoethyl)-thiazole + L-alanine + AMP + CO2 + H2O + H+ + Diphosphate in the cytosol. thiazole phosphate synthesis, encoded by unknown genes and (Q9A_RS09685 or Q9A_RS08320) and Q9A_RS07400 and unknown genes. MetaNetX MNXR69971.
- 2-Methyl-4-amino-5-hydroxymethylpyrimidine diphosphate + 4-Methyl-5-(2-phosphoethyl)-thiazole + H+ => Diphosphate + Thiamin monophosphate in the cytosol. thiamine-phosphate diphosphorylase (EC 2.5.1.3), encoded by Q9A_RS10680. MetaNetX MNXR55960.
- 2-Methyl-4-amino-5-hydroxymethylpyrimidine diphosphate + 4-Methyl-5-[2-(phosphonooxy)ethyl]-1,3-thiazole-2-carboxylate + 2 H+ <=> CO2 + Diphosphate + Thiamin monophosphate in the cytosol. Thiamine-phosphate diphosphorylase, encoded by 1151190.3.1434_5.peg.
- ATP + Thiamin => AMP + H+ + Thiamine diphosphate in the cytosol. Thiamin Pyrophosphokinase (Ec 2.7.6.2), encoded by Q9A_RS15400. KEGG R00619; MetaNetX MNXR104886.
- H2O + Thiamin => 4-Amino-5-hydroxymethyl-2-methylpyrimidine + 4-Methyl-5-(2-hydroxyethyl)-thiazole + H+ in the cytosol. thiaminase (EC 3.5.99.2), encoded by Q9A_RS10635. MetaNetX MNXR5106.
- 4-Amino-5-hydroxymethyl-2-methylpyrimidine + ATP => 4-Amino-2-methyl-5-phosphomethylpyrimidine + ADP + H+ in the cytosol. hydroxymethylpyrimidine kinase (ATP) (EC 2.7.1.49), encoded by Q9A_RS10675. MetaNetX MNXR2985.
- 4-Amino-2-methyl-5-phosphomethylpyrimidine + ATP => 2-Methyl-4-amino-5-hydroxymethylpyrimidine diphosphate + ADP in the cytosol. phosphomethylpyrimidine kinase (EC 2.7.4.7), encoded by 1151190.3.1433_18.peg. MetaNetX MNXR69768.
- 4-Methyl-5-(2-hydroxyethyl)-thiazole + ATP => 4-Methyl-5-(2-phosphoethyl)-thiazole + ADP + H+ in the cytosol. hydroxyethylthiazole kinase (EC 2.7.1.50), encoded by Q9A_RS10685. MetaNetX MNXR2946.